# Biosynthesis of amino acids - Bacteroides ovatus
KEGG pathway boa01230
Organism: Bacteroides ovatus (Prokaryotes > Bacteria > Bacteroidota > Bacteroides)
The steps and any description are KEGG's general ones. This genome's genes are matched to them by orthology.
Class: Pathway map

This map presents a modular architecture of the biosynthesis pathways of twenty amino acids, which may be viewed as consisting of the core part and its extensions. The core part is the KEGG module for conversion of three-carbon compounds from glyceraldehyde-3P to pyruvate, together with the pathways around serine and glycine. This KEGG module is the most conserved one in the KEGG MODULE database and is found in almost all the completely sequenced genomes. The extensions are the pathways containing the reaction modules RM001, RM033, RM032, and RM002 for biosynthesis of branched-chain amino acids (left) and basic amino acids (bottom), and the pathways for biosynthesis of histidine and aromatic amino acids (top right). It is interesting to note that the so-called essential amino acids that cannot be synthesized in human and other organisms generally appear in these extensions. Furthermore, the bottom extension of basic amino acids appears to be most divergent containing multiple pathways for lysine biosynthesis and multiple gene sets for arginine biosynthesis.

[Valine/isoleucine biosynthesis, pyruvate => valine / 2-oxobutanoate => isoleucine (module M00019, complete in this genome)]
1) Pyruvate => (S)-2-Acetolactate. (S)-2-Acetolactate + CO2 <=> 2 Pyruvate (R00226, EC 2.2.1.6). Catalysed by acetolactate synthase I/II/III large subunit: ilvG (Bovatus_02122); acetolactate synthase I/III small subunit: ilvH (Bovatus_02121).
2) (S)-2-Acetolactate <=> 3-Hydroxy-3-methyl-2-oxobutanoic acid (R05071, EC 1.1.1.86). Catalysed by ketol-acid reductoisomerase: ilvC (Bovatus_02119).
3) 3-Hydroxy-3-methyl-2-oxobutanoic acid => (R)-2,3-Dihydroxy-3-methylbutanoate. (R)-2,3-Dihydroxy-3-methylbutanoate + NADP+ <=> 3-Hydroxy-3-methyl-2-oxobutanoic acid + NADPH + H+ (R04440, EC 1.1.1.86). Catalysed by ketol-acid reductoisomerase: ilvC.
- Alternative to steps 2-3: (S)-2-Acetolactate => (R)-2,3-Dihydroxy-3-methylbutanoate. (R)-2,3-Dihydroxy-3-methylbutanoate + NADP+ <=> (S)-2-Acetolactate + NADPH + H+ (R04439, EC 1.1.1.86). Catalysed by ketol-acid reductoisomerase: ilvC.
4) (R)-2,3-Dihydroxy-3-methylbutanoate => 3-Methyl-2-oxobutanoic acid. (R)-2,3-Dihydroxy-3-methylbutanoate <=> 3-Methyl-2-oxobutanoic acid + H2O (R04441, EC 4.2.1.9). Catalysed by dihydroxy-acid dehydratase: ilvD (Bovatus_02123).
5) 3-Methyl-2-oxobutanoic acid <=> L-Valine. L-Valine + 2-Oxoglutarate <=> 3-Methyl-2-oxobutanoic acid + L-Glutamate (R01214, EC 2.6.1.42). Catalysed by branched-chain amino acid aminotransferase: ilvE_1 (Bovatus_01124), ilvE_2 (Bovatus_04011).
6) New starting compound: 2-Oxobutanoate => (S)-2-Aceto-2-hydroxybutanoate. Pyruvate + 2-Oxobutanoate <=> (S)-2-Aceto-2-hydroxybutanoate + CO2 (R08648, EC 2.2.1.6). Catalysed by acetolactate synthase I/II/III large subunit: ilvG; acetolactate synthase I/III small subunit: ilvH.
7) (S)-2-Aceto-2-hydroxybutanoate <=> (R)-3-Hydroxy-3-methyl-2-oxopentanoate (R05069, EC 1.1.1.86). Catalysed by ketol-acid reductoisomerase: ilvC.
8) (R)-3-Hydroxy-3-methyl-2-oxopentanoate => (R)-2,3-Dihydroxy-3-methylpentanoate. (R)-2,3-Dihydroxy-3-methylpentanoate + NADP+ <=> (R)-3-Hydroxy-3-methyl-2-oxopentanoate + NADPH + H+ (R05068, EC 1.1.1.86). Catalysed by ketol-acid reductoisomerase: ilvC.
9) (R)-2,3-Dihydroxy-3-methylpentanoate => (S)-3-Methyl-2-oxopentanoic acid. (R)-2,3-Dihydroxy-3-methylpentanoate <=> (S)-3-Methyl-2-oxopentanoic acid + H2O (R05070, EC 4.2.1.9). Catalysed by dihydroxy-acid dehydratase: ilvD.
10) (S)-3-Methyl-2-oxopentanoic acid <=> L-Isoleucine. L-Isoleucine + 2-Oxoglutarate <=> (S)-3-Methyl-2-oxopentanoic acid + L-Glutamate (R02199, EC 2.6.1.42). Catalysed by branched-chain amino acid aminotransferase: ilvE_1, ilvE_2.

[Lysine biosynthesis, DAP aminotransferase pathway, aspartate => lysine (module M00527, complete in this genome)]
1) L-Aspartate => 4-Phospho-L-aspartate. ATP + L-Aspartate <=> ADP + 4-Phospho-L-aspartate (R00480, EC 2.7.2.4). Catalysed by aspartate kinase: lysC_1 (Bovatus_01409), lysC_2 (Bovatus_02631); bifunctional aspartokinase / homoserine dehydrogenase 1: thrA (Bovatus_02380).
2) 4-Phospho-L-aspartate => L-Aspartate 4-semialdehyde. L-Aspartate 4-semialdehyde + Orthophosphate + NADP+ <=> 4-Phospho-L-aspartate + NADPH + H+ (R02291, EC 1.2.1.11). Catalysed by aspartate-semialdehyde dehydrogenase: asd (Bovatus_03762).
3) L-Aspartate 4-semialdehyde => (2S,4S)-4-Hydroxy-2,3,4,5-tetrahydrodipicolinate. L-Aspartate 4-semialdehyde + Pyruvate <=> (2S,4S)-4-Hydroxy-2,3,4,5-tetrahydrodipicolinate + H2O (R10147, EC 4.3.3.7). Catalysed by 4-hydroxy-tetrahydrodipicolinate synthase: dapA (Bovatus_00751).
4) (2S,4S)-4-Hydroxy-2,3,4,5-tetrahydrodipicolinate => 2,3,4,5-Tetrahydrodipicolinate. 2,3,4,5-Tetrahydrodipicolinate + NAD+ + H2O <=> (2S,4S)-4-Hydroxy-2,3,4,5-tetrahydrodipicolinate + NADH + H+ (R04198, EC 1.17.1.8). Catalysed by 4-hydroxy-tetrahydrodipicolinate reductase: dapB (Bovatus_03433). Alternatively: 2,3,4,5-Tetrahydrodipicolinate + NADP+ + H2O <=> (2S,4S)-4-Hydroxy-2,3,4,5-tetrahydrodipicolinate + NADPH + H+ (R04199, EC 1.17.1.8). Catalysed by 4-hydroxy-tetrahydrodipicolinate reductase: dapB.
5) 2,3,4,5-Tetrahydrodipicolinate => LL-2,6-Diaminoheptanedioate. LL-2,6-Diaminoheptanedioate + 2-Oxoglutarate <=> 2,3,4,5-Tetrahydrodipicolinate + L-Glutamate + H2O (R07613, EC 2.6.1.83). Catalysed by LL-diaminopimelate aminotransferase: dapL_1 (Bovatus_01201), dapL_2 (Bovatus_04052).
6) LL-2,6-Diaminoheptanedioate <=> meso-2,6-Diaminoheptanedioate (R02735, EC 5.1.1.7). Catalysed by diaminopimelate epimerase: dapF (Bovatus_01200).
7) meso-2,6-Diaminoheptanedioate => L-Lysine. meso-2,6-Diaminoheptanedioate <=> L-Lysine + CO2 (R00451, EC 4.1.1.20). Catalysed by diaminopimelate decarboxylase: lysA_1 (Bovatus_01125), lysA_2 (Bovatus_01408).

[Histidine biosynthesis, PRPP => histidine (module M00026, complete in this genome)]
1) 5-Phospho-alpha-D-ribose 1-diphosphate => 1-(5-Phospho-D-ribosyl)-ATP. 1-(5-Phospho-D-ribosyl)-ATP + Diphosphate <=> ATP + 5-Phospho-alpha-D-ribose 1-diphosphate (R01071, EC 2.4.2.17). Catalysed by ATP phosphoribosyltransferase: hisG (Bovatus_00095).
2) 1-(5-Phospho-D-ribosyl)-ATP => Phosphoribosyl-AMP. 1-(5-Phospho-D-ribosyl)-ATP + H2O <=> Phosphoribosyl-AMP + Diphosphate (R04035, EC 3.6.1.31). Catalysed by phosphoribosyl-AMP cyclohydrolase / phosphoribosyl-ATP pyrophosphohydrolase: hisE (Bovatus_01411).
3) Phosphoribosyl-AMP => 5-(5-Phospho-D-ribosylaminoformimino)-1-(5-phosphoribosyl)-imidazole-4-carboxamide. Phosphoribosyl-AMP + H2O <=> 5-(5-Phospho-D-ribosylaminoformimino)-1-(5-phosphoribosyl)-imidazole-4-carboxamide (R04037, EC 3.5.4.19). Catalysed by phosphoribosyl-AMP cyclohydrolase / phosphoribosyl-ATP pyrophosphohydrolase: hisE.
4) 5-(5-Phospho-D-ribosylaminoformimino)-1-(5-phosphoribosyl)-imidazole-4-carboxamide <=> N-(5'-Phospho-D-1'-ribulosylformimino)-5-amino-1-(5''-phospho-D-ribosyl)-4-imidazolecarboxamide (R04640, EC 5.3.1.16). Catalysed by phosphoribosylformimino-5-aminoimidazole carboxamide ribotide isomerase: hisA (Bovatus_01413).
5) N-(5'-Phospho-D-1'-ribulosylformimino)-5-amino-1-(5''-phospho-D-ribosyl)-4-imidazolecarboxamide => D-erythro-1-(Imidazol-4-yl)glycerol 3-phosphate. N-(5'-Phospho-D-1'-ribulosylformimino)-5-amino-1-(5''-phospho-D-ribosyl)-4-imidazolecarboxamide + L-Glutamine <=> D-erythro-1-(Imidazol-4-yl)glycerol 3-phosphate + 1-(5'-Phosphoribosyl)-5-amino-4-imidazolecarboxamide + L-Glutamate (R04558, EC 4.3.2.10). Catalysed by imidazole glycerol-phosphate synthase subunit HisF: hisF (Bovatus_01412); imidazole glycerol-phosphate synthase subunit HisH: hisH (Bovatus_01414).
6) D-erythro-1-(Imidazol-4-yl)glycerol 3-phosphate => 3-(Imidazol-4-yl)-2-oxopropyl phosphate. D-erythro-1-(Imidazol-4-yl)glycerol 3-phosphate <=> 3-(Imidazol-4-yl)-2-oxopropyl phosphate + H2O (R03457, EC 4.2.1.19). Catalysed by imidazoleglycerol-phosphate dehydratase / histidinol-phosphatase: hisB (Bovatus_00098).
7) 3-(Imidazol-4-yl)-2-oxopropyl phosphate => L-Histidinol phosphate. L-Histidinol phosphate + 2-Oxoglutarate <=> 3-(Imidazol-4-yl)-2-oxopropyl phosphate + L-Glutamate (R03243, EC 2.6.1.9). Catalysed by histidinol-phosphate aminotransferase: hisC_1 (Bovatus_00097), hisC_2 (Bovatus_03503).
8) L-Histidinol phosphate => L-Histidinol. L-Histidinol phosphate + H2O <=> L-Histidinol + Orthophosphate (R03013, EC 3.1.3.15). Catalysed by imidazoleglycerol-phosphate dehydratase / histidinol-phosphatase: hisB; histidinol-phosphatase (PHP family): hisK_1 (Bovatus_01563), hisK_2 (Bovatus_04524).
9) L-Histidinol => L-Histidinal. L-Histidinol + NAD+ <=> L-Histidinal + NADH + H+ (R03012, EC 1.1.1.23). Catalysed by histidinol dehydrogenase: hisD (Bovatus_00096).
10) L-Histidinal => L-Histidine. L-Histidinal + H2O + NAD+ <=> L-Histidine + NADH + H+ (R01163, EC 1.1.1.23). Catalysed by histidinol dehydrogenase: hisD.

[Tryptophan biosynthesis, chorismate => tryptophan (module M00023, complete in this genome)]
1) Chorismate => Anthranilate. Chorismate + Ammonia <=> Anthranilate + Pyruvate + H2O (R00985, EC 4.1.3.27). Catalysed by anthranilate synthase component I: trpE (Bovatus_01217); anthranilate synthase component II: trpG (Bovatus_01218). Alternatively: Chorismate + L-Glutamine <=> Anthranilate + Pyruvate + L-Glutamate (R00986, EC 4.1.3.27). Catalysed by anthranilate synthase component I: trpE; anthranilate synthase component II: trpG.
2) Anthranilate => N-(5-Phospho-D-ribosyl)anthranilate. N-(5-Phospho-D-ribosyl)anthranilate + Diphosphate <=> Anthranilate + 5-Phospho-alpha-D-ribose 1-diphosphate (R01073, EC 2.4.2.18). Catalysed by anthranilate phosphoribosyltransferase: trpD2 (Bovatus_01219).
3) N-(5-Phospho-D-ribosyl)anthranilate <=> 1-(2-Carboxyphenylamino)-1-deoxy-D-ribulose 5-phosphate (R03509, EC 5.3.1.24). Catalysed by phosphoribosylanthranilate isomerase: trpF (Bovatus_01221).
4) 1-(2-Carboxyphenylamino)-1-deoxy-D-ribulose 5-phosphate => Indoleglycerol phosphate. 1-(2-Carboxyphenylamino)-1-deoxy-D-ribulose 5-phosphate <=> Indoleglycerol phosphate + CO2 + H2O (R03508, EC 4.1.1.48). Catalysed by indole-3-glycerol phosphate synthase: trpC (Bovatus_01220).
5) Indoleglycerol phosphate => L-Tryptophan. L-Serine + Indoleglycerol phosphate <=> L-Tryptophan + D-Glyceraldehyde 3-phosphate + H2O (R02722, EC 4.2.1.20). Catalysed by tryptophan synthase alpha chain: trpA (Bovatus_01222); tryptophan synthase beta chain: trpB_1 (Bovatus_01216); tryptophan synthase beta chain: trpB_2 (Bovatus_04870).

[Glycolysis, core module involving three-carbon compounds (module M00002, complete in this genome)]
1) Glycerone phosphate <=> D-Glyceraldehyde 3-phosphate. D-Glyceraldehyde 3-phosphate <=> Glycerone phosphate (R01015, EC 5.3.1.1). Catalysed by triosephosphate isomerase (TIM): tpiA (Bovatus_04046).
2) D-Glyceraldehyde 3-phosphate <=> 3-Phospho-D-glyceroyl phosphate. D-Glyceraldehyde 3-phosphate + Orthophosphate + NAD+ <=> 3-Phospho-D-glyceroyl phosphate + NADH + H+ (R01061, EC 1.2.1.12). Catalysed by glyceraldehyde 3-phosphate dehydrogenase (phosphorylating): gapA (Bovatus_04530).
3) 3-Phospho-D-glyceroyl phosphate <=> 3-Phospho-D-glycerate. ATP + 3-Phospho-D-glycerate <=> ADP + 3-Phospho-D-glyceroyl phosphate (R01512, EC 2.7.2.3). Catalysed by phosphoglycerate kinase: pgk (Bovatus_01752).
4) 3-Phospho-D-glycerate <=> 2-Phospho-D-glycerate. 2-Phospho-D-glycerate <=> 3-Phospho-D-glycerate (R01518, EC 5.4.2.11, 5.4.2.12). Catalysed by 2,3-bisphosphoglycerate-dependent phosphoglycerate mutase: gpmA (Bovatus_01714); 2,3-bisphosphoglycerate-independent phosphoglycerate mutase: gpmI (Bovatus_03554); 2,3-bisphosphoglycerate-independent phosphoglycerate mutase: Bovatus_02379.
5) 2-Phospho-D-glycerate <=> Phosphoenolpyruvate. 2-Phospho-D-glycerate <=> Phosphoenolpyruvate + H2O (R00658, EC 4.2.1.11). Catalysed by enolase 1/2/3: eno (Bovatus_04767).
6) Phosphoenolpyruvate => Pyruvate. ATP + Pyruvate <=> ADP + Phosphoenolpyruvate (R00200, EC 2.7.1.40). Catalysed by pyruvate kinase: pyk (Bovatus_02953).

[Pentose phosphate pathway, non-oxidative phase, fructose-6P => ribose-5P (module M00007, complete in this genome)]
1) D-Fructose 6-phosphate + D-Glyceraldehyde 3-phosphate <=> D-Erythrose 4-phosphate + D-Xylulose 5-phosphate (R01067, EC 2.2.1.1). Catalysed by transketolase: tkt (Bovatus_00204).
2) D-Erythrose 4-phosphate + D-Fructose 6-phosphate <=> Sedoheptulose 7-phosphate + D-Glyceraldehyde 3-phosphate. Sedoheptulose 7-phosphate + D-Glyceraldehyde 3-phosphate <=> D-Erythrose 4-phosphate + D-Fructose 6-phosphate (R08575, EC 2.2.1.2). Catalysed by transaldolase: tal (Bovatus_01712).
3) Sedoheptulose 7-phosphate + D-Glyceraldehyde 3-phosphate <=> D-Ribose 5-phosphate + D-Xylulose 5-phosphate (R01641, EC 2.2.1.1). Catalysed by transketolase: tkt.
4) D-Xylulose 5-phosphate <=> D-Ribulose 5-phosphate. D-Ribulose 5-phosphate <=> D-Xylulose 5-phosphate (R01529, EC 5.1.3.1). Catalysed by ribulose-phosphate 3-epimerase: rpe (Bovatus_04090).
5) D-Ribulose 5-phosphate <=> D-Ribose 5-phosphate. D-Ribose 5-phosphate <=> D-Ribulose 5-phosphate (R01056, EC 5.3.1.6). Catalysed by ribose 5-phosphate isomerase A: rpiA (Bovatus_02059); ribose 5-phosphate isomerase B: rpiB (Bovatus_00203).

[Isoleucine biosynthesis, pyruvate => 2-oxobutanoate (module M00535, complete in this genome)]
1) Pyruvate => (R)-2-Methylmalate. Acetyl-CoA + Pyruvate + H2O <=> (R)-2-Methylmalate + CoA (R07399, EC 2.3.3.21). Catalysed by (R)-citramalate synthase: leuA_1 (Bovatus_01914).
2) (R)-2-Methylmalate => 2-Methylmaleate. (R)-2-Methylmalate <=> 2-Methylmaleate + H2O (R03896, EC 4.2.1.35). Catalysed by 3-isopropylmalate/(R)-2-methylmalate dehydratase large subunit: leuC (Bovatus_01916); 3-isopropylmalate/(R)-2-methylmalate dehydratase small subunit: leuD (Bovatus_01915).
3) 2-Methylmaleate => D-erythro-3-Methylmalate. 2-Methylmaleate + H2O <=> D-erythro-3-Methylmalate (R03898, EC 4.2.1.35). Catalysed by 3-isopropylmalate/(R)-2-methylmalate dehydratase large subunit: leuC; 3-isopropylmalate/(R)-2-methylmalate dehydratase small subunit: leuD.
4) D-erythro-3-Methylmalate => 2-Oxobutanoate. 2-Oxobutanoate + CO2 + NADH + H+ <=> D-erythro-3-Methylmalate + NAD+ (R00994, EC 1.1.1.85). Catalysed by 3-isopropylmalate dehydrogenase: leuB (Bovatus_01913).

[Serine biosynthesis, glycerate-3P => serine (module M00020, complete in this genome)]
1) 3-Phospho-D-glycerate <=> 3-Phosphonooxypyruvate. 3-Phospho-D-glycerate + NAD+ <=> 3-Phosphonooxypyruvate + NADH + H+ (R01513, EC 1.1.1.95). Catalysed by D-3-phosphoglycerate dehydrogenase / 2-oxoglutarate reductase: serA (Bovatus_00511).
2) 3-Phosphonooxypyruvate <=> O-Phospho-L-serine. O-Phospho-L-serine + 2-Oxoglutarate <=> 3-Phosphonooxypyruvate + L-Glutamate (R04173, EC 2.6.1.52). Catalysed by phosphoserine aminotransferase: serC (Bovatus_00510).
3) O-Phospho-L-serine => L-Serine. O-Phospho-L-serine + H2O <=> L-Serine + Orthophosphate (R00582, EC 3.1.3.3). Catalysed by phosphoserine phosphatase: serB (Bovatus_00796).

[Citrate cycle, first carbon oxidation, oxaloacetate => 2-oxoglutarate (module M00010, complete in this genome)]
1) Oxaloacetate + Acetyl-CoA => Citrate. Citrate + CoA <=> Acetyl-CoA + H2O + Oxaloacetate (R00351, EC 2.3.3.1, 2.3.3.5). Catalysed by citrate synthase: gltA (Bovatus_02114).
2) Citrate => Isocitrate. Citrate <=> cis-Aconitate + H2O (R01325, EC 4.2.1.3). Catalysed by aconitate hydratase: acoA (Bovatus_02116). Then: Isocitrate <=> cis-Aconitate + H2O (R01900, EC 4.2.1.3). Catalysed by aconitate hydratase: acoA. Alternatively: Citrate <=> Isocitrate (R01324, EC 4.2.1.3). Catalysed by aconitate hydratase: acoA.
3) Isocitrate => 2-Oxoglutarate. Isocitrate + NADP+ <=> Oxalosuccinate + NADPH + H+ (R01899, EC 1.1.1.42). Catalysed by isocitrate dehydrogenase: icd (Bovatus_02115). Then: Oxalosuccinate <=> 2-Oxoglutarate + CO2 (R00268, EC 1.1.1.42). Catalysed by isocitrate dehydrogenase: icd. Alternatively: Isocitrate + NADP+ <=> 2-Oxoglutarate + CO2 + NADPH + H+ (R00267, EC 1.1.1.42). Catalysed by isocitrate dehydrogenase: icd.

[Proline biosynthesis, glutamate => proline (module M00015, complete in this genome)]
1) L-Glutamate => L-Glutamyl 5-phosphate. ATP + L-Glutamate <=> ADP + L-Glutamyl 5-phosphate (R00239, EC 2.7.2.11). Catalysed by glutamate 5-kinase: proB (Bovatus_03825).
2) L-Glutamyl 5-phosphate => L-Glutamate 5-semialdehyde. L-Glutamate 5-semialdehyde + Orthophosphate + NADP+ <=> L-Glutamyl 5-phosphate + NADPH + H+ (R03313, EC 1.2.1.41). Catalysed by glutamate-5-semialdehyde dehydrogenase: proA (Bovatus_03822).
3) L-Glutamate 5-semialdehyde => (S)-1-Pyrroline-5-carboxylate. L-Glutamate 5-semialdehyde <=> (S)-1-Pyrroline-5-carboxylate + H2O (R03314). Non-enzymatic.
4) (S)-1-Pyrroline-5-carboxylate => L-Proline. L-Proline + NADP+ <=> (S)-1-Pyrroline-5-carboxylate + NADPH + H+ (R01251, EC 1.5.1.2). Catalysed by pyrroline-5-carboxylate reductase: proC_1 (Bovatus_02632), proC_2 (Bovatus_03872).

[Cysteine biosynthesis, serine => cysteine (module M00021, complete in this genome)]
1) L-Serine => O-Acetyl-L-serine. L-Serine + Acetyl-CoA <=> O-Acetyl-L-serine + CoA (R00586, EC 2.3.1.30). Catalysed by serine O-acetyltransferase: cysE_2 (Bovatus_03346).
2) O-Acetyl-L-serine + Hydrogen sulfide => L-Cysteine. O-Acetyl-L-serine + Hydrogen sulfide <=> L-Cysteine + Acetate (R00897, EC 2.5.1.47). Catalysed by cysteine synthase: cysK1_1 (Bovatus_01910), cysK1_2 (Bovatus_03169).

[Methionine biosynthesis, aspartate => homoserine => methionine (module M00017, partly present)]
1) L-Aspartate => 4-Phospho-L-aspartate. Reaction R00480 (lysC_1, lysC_2, thrA), as in step 1 of module M00527.
2) 4-Phospho-L-aspartate => L-Aspartate 4-semialdehyde. Reaction R02291 (asd), as in step 2 of module M00527.
3) L-Aspartate 4-semialdehyde => L-Homoserine. L-Homoserine + NAD+ <=> L-Aspartate 4-semialdehyde + NADH + H+ (R01773, EC 1.1.1.3). Catalysed by bifunctional aspartokinase / homoserine dehydrogenase 1: thrA. Alternatively: L-Homoserine + NADP+ <=> L-Aspartate 4-semialdehyde + NADPH + H+ (R01775, EC 1.1.1.3). Catalysed by bifunctional aspartokinase / homoserine dehydrogenase 1: thrA.
4) L-Homoserine => O-Succinyl-L-homoserine. Succinyl-CoA + L-Homoserine <=> CoA + O-Succinyl-L-homoserine (R01777, EC 2.3.1.46). Catalysed by homoserine O-succinyltransferase/O-acetyltransferase: metA (Bovatus_02394).
5) O-Succinyl-L-homoserine => L-Cystathionine. Reaction R03260. No gene is listed for this step.
6) From the product of step 3: L-Homoserine => O-Phospho-L-homoserine. Reaction R01771. No gene is listed for this step.
7) O-Phospho-L-homoserine => L-Cystathionine. Reaction R13363. No gene is listed for this step.
8) L-Cystathionine => L-Homocysteine. L-Cystathionine + H2O <=> L-Homocysteine + Ammonia + Pyruvate (R01286, EC 4.4.1.13). Catalysed by cysteine-S-conjugate beta-lyase: patB_1 (Bovatus_01432), patB_2 (Bovatus_04394).
9) L-Homocysteine => L-Methionine. 5-Methyltetrahydrofolate + L-Homocysteine <=> Tetrahydrofolate + L-Methionine (R00946, EC 2.1.1.13). Catalysed by 5-methyltetrahydrofolate--homocysteine methyltransferase: metH_1 (Bovatus_00072).

[Arginine biosynthesis, glutamate => acetylcitrulline => arginine (module M00845, partly present)]
1) L-Glutamate => N-Acetyl-L-glutamate. Reaction R00259. No gene is listed for this step.
2) N-Acetyl-L-glutamate => N-Acetyl-L-glutamate 5-phosphate. ATP + N-Acetyl-L-glutamate <=> ADP + N-Acetyl-L-glutamate 5-phosphate (R02649, EC 2.7.2.8). Catalysed by acetylglutamate kinase: argB (Bovatus_03532).
3) N-Acetyl-L-glutamate 5-phosphate => N-Acetyl-L-glutamate 5-semialdehyde. N-Acetyl-L-glutamate 5-semialdehyde + Orthophosphate + NADP+ <=> N-Acetyl-L-glutamate 5-phosphate + NADPH + H+ (R03443, EC 1.2.1.38). Catalysed by N-acetyl-gamma-glutamyl-phosphate reductase: argC (Bovatus_03874).
4) N-Acetyl-L-glutamate 5-semialdehyde => N-Acetylornithine. N-Acetylornithine + 2-Oxoglutarate <=> N-Acetyl-L-glutamate 5-semialdehyde + L-Glutamate (R02283, EC 2.6.1.11). Catalysed by acetylornithine/N-succinyldiaminopimelate aminotransferase: argD (Bovatus_03873).
5) N-Acetylornithine + Carbamoyl phosphate => N-Acetyl-L-citrulline. Reaction R07245. No gene is listed for this step.
6) N-Acetyl-L-citrulline => L-Citrulline. N-Acetyl-L-citrulline + H2O <=> Acetate + L-Citrulline (R09107, EC 3.5.1.16). Catalysed by acetylornithine deacetylase: argE (Bovatus_03663).
7) L-Citrulline + L-Aspartate => N-(L-Arginino)succinate. ATP + L-Citrulline + L-Aspartate <=> AMP + Diphosphate + N-(L-Arginino)succinate (R01954, EC 6.3.4.5). Catalysed by argininosuccinate synthase: argG (Bovatus_03875).
8) N-(L-Arginino)succinate => L-Arginine + Fumarate. N-(L-Arginino)succinate <=> Fumarate + L-Arginine (R01086, EC 4.3.2.1). Catalysed by argininosuccinate lyase: argH (Bovatus_03839).

[Shikimate pathway, phosphoenolpyruvate + erythrose-4P => chorismate (module M00022, partly present)]
1) Phosphoenolpyruvate + D-Erythrose 4-phosphate => 2-Dehydro-3-deoxy-D-arabino-heptonate 7-phosphate. Reaction R01826. No gene is listed for this step.
2) 2-Dehydro-3-deoxy-D-arabino-heptonate 7-phosphate => 3-Dehydroquinate. 2-Dehydro-3-deoxy-D-arabino-heptonate 7-phosphate <=> 3-Dehydroquinate + Orthophosphate (R03083, EC 4.2.3.4). Catalysed by 3-dehydroquinate synthase: aroB (Bovatus_04129).
3) 3-Dehydroquinate => 3-Dehydroshikimate. 3-Dehydroquinate <=> 3-Dehydroshikimate + H2O (R03084, EC 4.2.1.10). Catalysed by 3-dehydroquinate dehydratase II: aroQ (Bovatus_02954).
4) 3-Dehydroshikimate => Shikimate. Reaction R02413. No gene is listed for this step.
5) Shikimate => Shikimate 3-phosphate. ATP + Shikimate <=> ADP + Shikimate 3-phosphate (R02412, EC 2.7.1.71). Catalysed by shikimate kinase: aroK (Bovatus_03527).
6) Shikimate 3-phosphate => 5-O-(1-Carboxyvinyl)-3-phosphoshikimate. Phosphoenolpyruvate + Shikimate 3-phosphate <=> Orthophosphate + 5-O-(1-Carboxyvinyl)-3-phosphoshikimate (R03460, EC 2.5.1.19). Catalysed by 3-phosphoshikimate 1-carboxyvinyltransferase: aroA (Bovatus_02256).
7) 5-O-(1-Carboxyvinyl)-3-phosphoshikimate => Chorismate. 5-O-(1-Carboxyvinyl)-3-phosphoshikimate <=> Chorismate + Orthophosphate (R01714, EC 4.2.3.5). Catalysed by chorismate synthase: aroC (Bovatus_02129).

[Phenylalanine biosynthesis, chorismate => phenylpyruvate => phenylalanine (module M00024, partly present)]
1) Chorismate <=> Prephenate (R01715, EC 5.4.99.5). Catalysed by chorismate mutase: aroF (Bovatus_04051).
2) Prephenate => Phenylpyruvate. Prephenate <=> Phenylpyruvate + H2O + CO2 (R01373, EC 4.2.1.51). Catalysed by prephenate dehydratase: pheA (Bovatus_04053).
3) Phenylpyruvate => L-Phenylalanine. L-Phenylalanine + 2-Oxoglutarate <=> Phenylpyruvate + L-Glutamate (R00694, EC 2.6.1.1, 2.6.1.9). Catalysed by aspartate aminotransferase: aspC (Bovatus_01560), Bovatus_02396; histidinol-phosphate aminotransferase: hisC_1, hisC_2.

[Formaldehyde assimilation, ribulose monophosphate pathway (module M00345, partly present)]
1) D-Ribulose 5-phosphate + Formaldehyde <=> D-arabino-Hex-3-ulose 6-phosphate. Reaction R05338. No gene is listed for this step.
2) D-arabino-Hex-3-ulose 6-phosphate <=> D-Fructose 6-phosphate. Reaction R05339. No gene is listed for this step.
3) D-Fructose 6-phosphate <=> D-Fructose 1,6-bisphosphate. ATP + D-Fructose 6-phosphate <=> ADP + D-Fructose 1,6-bisphosphate (R00756, EC 2.7.1.11). Catalysed by 6-phosphofructokinase 1: pfkA_2 (Bovatus_02100); ATP-dependent phosphofructokinase / diphosphate-dependent phosphofructokinase: pfkA_3 (Bovatus_03488).
4) D-Fructose 1,6-bisphosphate <=> D-Glyceraldehyde 3-phosphate. D-Fructose 1,6-bisphosphate <=> Glycerone phosphate + D-Glyceraldehyde 3-phosphate (R01068, EC 4.1.2.13). Catalysed by fructose-bisphosphate aldolase, class II: fda (Bovatus_01772); fructose-bisphosphate aldolase, class I: fbaB (Bovatus_01713).

[Further reactions]
- N-Succinyl-2-L-amino-6-oxoheptanedioate => N-Succinyl-LL-2,6-diaminoheptanedioate. N-Succinyl-LL-2,6-diaminoheptanedioate + 2-Oxoglutarate <=> N-Succinyl-2-L-amino-6-oxoheptanedioate + L-Glutamate (R04475, EC 2.6.1.17). Catalysed by acetylornithine/N-succinyldiaminopimelate aminotransferase: argD.
- L-2-Amino-6-oxoheptanedioate => meso-2,6-Diaminoheptanedioate. meso-2,6-Diaminoheptanedioate + NADP+ + H2O <=> L-2-Amino-6-oxoheptanedioate + Ammonia + NADPH + H+ (R02755, EC 1.4.1.16). Catalysed by diaminopimelate dehydrogenase: ddh (Bovatus_02055).
- L-Methionine => S-Adenosyl-L-methionine. Orthophosphate + Diphosphate + S-Adenosyl-L-methionine <=> ATP + L-Methionine + H2O (R00177, EC 2.5.1.6). Catalysed by S-adenosylmethionine synthetase: metK (Bovatus_03300).
- S-Adenosyl-L-homocysteine => S-Ribosyl-L-homocysteine. S-Adenosyl-L-homocysteine + H2O <=> S-Ribosyl-L-homocysteine + Adenine (R00194, EC 3.2.2.9). Catalysed by adenosylhomocysteine nucleosidase: mtnN (Bovatus_04672).
- N-Acetylornithine => L-Ornithine. N-Acetylornithine + H2O <=> Acetate + L-Ornithine (R00669, EC 3.5.1.16). Catalysed by acetylornithine deacetylase: argE.
- L-Arginine => L-Ornithine + Urea. L-Arginine + H2O <=> L-Ornithine + Urea (R00551, EC 3.5.3.1). Catalysed by arginase: dcsB (Bovatus_00694).
- O-Phospho-L-homoserine => L-Threonine. O-Phospho-L-homoserine + H2O <=> L-Threonine + Orthophosphate (R01466, EC 4.2.3.1). Catalysed by threonine synthase: thrC (Bovatus_02378).
- 3-(4-Hydroxyphenyl)pyruvate => L-Tyrosine. L-Tyrosine + 2-Oxoglutarate <=> 3-(4-Hydroxyphenyl)pyruvate + L-Glutamate (R00734, EC 2.6.1.1, 2.6.1.9). Catalysed by aspartate aminotransferase: aspC, Bovatus_02396; histidinol-phosphate aminotransferase: hisC_1, hisC_2.
- L-Arogenate => L-Phenylalanine. L-Arogenate <=> L-Phenylalanine + H2O + CO2 (R00691, EC 4.2.1.51). Catalysed by prephenate dehydratase: pheA.
- D-Ribose 5-phosphate => 5-Phospho-alpha-D-ribose 1-diphosphate. ATP + D-Ribose 5-phosphate <=> AMP + 5-Phospho-alpha-D-ribose 1-diphosphate (R01049, EC 2.7.6.1). Catalysed by ribose-phosphate pyrophosphokinase: prs (Bovatus_00873).
- Pyruvate => Oxaloacetate. ATP + Pyruvate + HCO3- <=> ADP + Orthophosphate + Oxaloacetate (R00344, EC 6.4.1.1). Catalysed by pyruvate carboxylase subunit B: cfiA (Bovatus_01783), Bovatus_03103.
- 3-Methyl-2-oxobutanoic acid => alpha-Isopropylmalate. alpha-Isopropylmalate + CoA <=> Acetyl-CoA + 3-Methyl-2-oxobutanoic acid + H2O (R01213, EC 2.3.3.13). Catalysed by 2-isopropylmalate synthase: leuA_2 (Bovatus_01917).
- alpha-Isopropylmalate => (2R,3S)-3-Isopropylmalate. (2R,3S)-3-Isopropylmalate <=> alpha-Isopropylmalate (R10170, EC 4.2.1.33). Catalysed by 3-isopropylmalate/(R)-2-methylmalate dehydratase large subunit: leuC; 3-isopropylmalate/(R)-2-methylmalate dehydratase small subunit: leuD.
- (2R,3S)-3-Isopropylmalate => 4-Methyl-2-oxopentanoate. (2R,3S)-3-Isopropylmalate + NAD+ <=> 4-Methyl-2-oxopentanoate + CO2 + NADH + H+ (R10052, EC 1.1.1.85). Catalysed by 3-isopropylmalate dehydrogenase: leuB.
- L-Aspartate <=> Oxaloacetate. L-Aspartate + 2-Oxoglutarate <=> Oxaloacetate + L-Glutamate (R00355, EC 2.6.1.1). Catalysed by aspartate aminotransferase: aspC, Bovatus_02396.
- L-Aspartate => L-Alanine. L-Aspartate <=> L-Alanine + CO2 (R00397, EC 4.1.1.12). Catalysed by aspartate 4-decarboxylase: asD (Bovatus_00911).
- L-Aspartate => L-Asparagine. ATP + L-Aspartate + Ammonia <=> AMP + Diphosphate + L-Asparagine (R00483, EC 6.3.1.1). Catalysed by aspartate--ammonia ligase: asnA (Bovatus_02195).
- L-Aspartate => L-Asparagine. ATP + L-Aspartate + L-Glutamine + H2O <=> AMP + Diphosphate + L-Asparagine + L-Glutamate (R00578, EC 6.3.5.4). Catalysed by asparagine synthase (glutamine-hydrolysing): asnB (Bovatus_01197).
- L-Glutamate => L-Glutamine. ATP + L-Glutamate + Ammonia <=> ADP + Orthophosphate + L-Glutamine (R00253, EC 6.3.1.2). Catalysed by glutamine synthetase: glnA_1 (Bovatus_00841), glnA_2 (Bovatus_01205), glnA_3 (Bovatus_04582).
- L-Glutamine => L-Glutamate. 2 L-Glutamate + NADP+ <=> L-Glutamine + 2-Oxoglutarate + NADPH + H+ (R00114, EC 1.4.1.13). Catalysed by glutamate synthase (NADPH) large chain: gltB_1 (Bovatus_01195); glutamate synthase (NADPH) small chain: gltB_2 (Bovatus_01196), gltD (Bovatus_04543).
- L-Threonine <=> Glycine. L-Threonine <=> Glycine + Acetaldehyde (R00751, EC 4.1.2.48). Catalysed by threonine aldolase: ltaE (Bovatus_01880).
- Glycine <=> L-Serine. 5,10-Methylenetetrahydrofolate + Glycine + H2O <=> Tetrahydrofolate + L-Serine (R00945, EC 2.1.2.1). Catalysed by glycine hydroxymethyltransferase: glyA (Bovatus_00908).
- L-Serine => Pyruvate. L-Serine <=> Pyruvate + Ammonia (R00220, EC 4.3.1.17). Catalysed by L-serine dehydratase: tdcG (Bovatus_04920).
- (S)-1-Pyrroline-5-carboxylate => L-Proline. L-Proline + NAD+ <=> (S)-1-Pyrroline-5-carboxylate + NADH + H+ (R01248, EC 1.5.1.2). Catalysed by pyrroline-5-carboxylate reductase: proC_1, proC_2.
- O-Phospho-L-serine => L-Cysteine. O-Phospho-L-serine + Hydrogen sulfide <=> L-Cysteine + Orthophosphate (R07274, EC 2.5.1.47). Catalysed by cysteine synthase: cysK1_1, cysK1_2.
- L-Histidinol => L-Histidine. L-Histidinol + 2 NAD+ + H2O <=> L-Histidine + 2 NADH + 2 H+ (R01158, EC 1.1.1.23). Catalysed by histidinol dehydrogenase: hisD.
- L-Leucine <=> 4-Methyl-2-oxopentanoate. L-Leucine + 2-Oxoglutarate <=> 4-Methyl-2-oxopentanoate + L-Glutamate (R01090, EC 2.6.1.42). Catalysed by branched-chain amino acid aminotransferase: ilvE_1, ilvE_2.

[Modules complete in this genome]
- Lysine biosynthesis, DAP dehydrogenase pathway, aspartate => lysine (M00526)
- Lysine biosynthesis, DAP aminotransferase pathway, aspartate => lysine (M00527)
- Valine/isoleucine biosynthesis, pyruvate => valine / 2-oxobutanoate => isoleucine (M00019)
- Serine biosynthesis, glycerate-3P => serine (M00020)
- Cysteine biosynthesis, serine => cysteine (M00021)
- Tryptophan biosynthesis, chorismate => tryptophan (M00023)
- Histidine biosynthesis, PRPP => histidine (M00026)
- Citrate cycle, first carbon oxidation, oxaloacetate => 2-oxoglutarate (M00010)
- Glycolysis, core module involving three-carbon compounds (M00002)
- PRPP biosynthesis, ribose-5P => PRPP (M00005)
- Pentose phosphate pathway, non-oxidative phase, fructose-6P => ribose-5P (M00007)
- Proline biosynthesis, glutamate => proline (M00015)
- Isoleucine biosynthesis, pyruvate => 2-oxobutanoate (M00535)
- Leucine biosynthesis, 2-oxoisovalerate => 2-oxoisocaproate (M00432)
